Carotenoid biosynthesis in Burkholderia xenovorans (strain LB400)
Subsystem of Path2Models BMID000000141567, a genome-scale metabolic model of Burkholderia xenovorans (strain LB400). It holds 4 reactions and 7 genes.
The model assigns no subsystems; reactions are grouped by the KEGG pathway of their KEGG reaction, so a group may be only a fragment of its pathway. Arrows are two-way because the pipeline did not curate directions.

1. Geranylgeranyl-diphosphate:geranylgeranyl-diphosphate geranylgeranyltransferase (MNXR57020_i), EC 2.5.1.32, 2.5.1.99
   2 Geranylgeranyl diphosphate <-> diphosphate(3-) + (1R,2R,3R)-prephytoene diphosphate  (intracellular)
   Genes: Bxe_A2303 or Bxe_B0010 or MetaCyc_GJII_7641_MONOMER or MetaCyc_GJII_2226_MONOMER

2. prephytoene diphosphate:geranylgeranyl-diphosphate geranylgeranyltransferase (MNXR15602_i), EC 2.5.1.32
   diphosphate(3-) + 15-cis-phytoene <-> (1R,2R,3R)-prephytoene diphosphate  (intracellular)
   Genes: Bxe_A2303 or Bxe_B0010 or MetaCyc_GJII_7641_MONOMER or MetaCyc_GJII_2226_MONOMER

3. prephytoene diphosphate:geranylgeranyl-diphosphate geranylgeranyltransferase (MNXR8603_i), EC 2.5.1.32, 2.5.1.99
   diphosphate(3-) + all-trans-phytoene <-> (1R,2R,3R)-prephytoene diphosphate  (intracellular)
   Genes: Bxe_A2303 or Bxe_B0010 or MetaCyc_GJII_7632_MONOMER

4. farnesyl-diphosphate:farnesyl-diphosphate farnesyltransferase (MNXR59177_i), EC 2.5.1.-, 2.5.1.103, 2.5.1.21, 2.5.1.96
   2 Farnesyl diphosphate <-> diphosphate(3-) + presqualene diphosphate  (intracellular)
   Genes: Bxe_B0485 or MetaCyc_GJII_7632_MONOMER or MetaCyc_GJII_7166_MONOMER